One subsystem of Saccharomyces cerevisiae-M-839.6428285154557 (SandraCastilloPriego/CarveFungi), a genome-scale metabolic model of Saccharomyces cerevisiae: 8 reactions and 8 genes.
The model file names no subsystems; reactions are grouped by the subsystem or pathway that their identifiers have in BiGG, VMH, KEGG or MetaCyc, so a group may be only a fragment of its pathway.

- 2-dehydropantoate + H+ + NADPH(4-) -> NADP(3-) + (R)-pantoate in the cytosol. (R)-Pantoate:NADP+ 2-oxidoreductase (1.1.1.169), encoded by NP_011930.1. KEGG R02472.
- 3-methyl-2-oxobutanoate + H2O + (6R)-5,10-methylenetetrahydrofolate(2-) -> 2-dehydropantoate + (6S)-5,6,7,8-tetrahydrofolate in the mitochondrion. 5.10-Methylenetetrahydrofolate:3-methyl-2-oxobutanoate hydroxymethyltransferase (2.1.2.11), encoded by NP_009735.3. KEGG R01226.
- 2 pyruvate + 2 H+ -> (S)-2-acetolactate + CO2 in the mitochondrion. pyruvate:pyruvate acetaldehydetransferase (decarboxylating) (2.2.1.6), encoded by NP_013826.1. KEGG R00006.
- ATP(4-) + (R)-pantothenate -> (R)-4'-phosphonatopantothenate(3-) + ADP(3-) + H+ in the cytosol. ATP:pantothenate 4'-phosphotransferase (2.7.1.33), encoded by NP_010820.3. KEGG R02971.
- (R)-4'-phosphonatopantothenate(3-) + ATP(4-) + L-cysteine zwitterion -> N-[(R)-4-phosphonatopantothenoyl]-L-cysteinate(3-) + AMP(2-) + H+ + diphosphate(3-) in the cytosol. (R)-4'-phosphopantothenate:L-cysteine ligase (ATP-utilizing) (6.3.2.51), encoded by NP_012183.2. KEGG R04230.
- N-[(R)-4-phosphonatopantothenoyl]-L-cysteinate(3-) + H+ -> CO2 + D-pantetheine 4'-phosphate(2-) in the cytosol. N-[(R)-4'-Phosphopantothenoyl]-L-cysteine carboxy-lyase (4.1.1.36), encoded by NP_012835.1. KEGG R03269.
- ATP(4-) + H+ + D-pantetheine 4'-phosphate(2-) -> 3'-dephospho-CoA(2-) + diphosphate(3-) in the cytosol. ATP:pantetheine-4'-phosphate adenylyltransferase (2.7.7.3), encoded by NP_011793.3. KEGG R03035.
- ATP(4-) + 3'-dephospho-CoA(2-) -> ADP(3-) + coenzyme A(4-) + H+ in the cytosol. ATP:dephospho-CoA 3'-phosphotransferase (2.7.1.24), encoded by NP_010482.3. KEGG R00130.

Subsystem: Pantothenate and CoA biosynthesis